# Oxidative phosphorylation - Arthrobacter sp. U41
KEGG pathway aru00190
Organism: Arthrobacter sp. U41 (Prokaryotes > Bacteria > Actinomycetota > Arthrobacter)
Genes are placed on KEGG's reference pathway by orthology. The organism may not use every step.
Class: Metabolism > Energy metabolism

[Reactions]
Succinate + Quinone => Fumarate + Hydroquinone. Quinone + Succinate <=> Hydroquinone + Fumarate (R02164, EC 1.3.5.1). Catalysed by succinate dehydrogenase flavoprotein subunit: ASPU41_10955; succinate dehydrogenase iron-sulfur subunit: ASPU41_10950; succinate dehydrogenase cytochrome b subunit: ASPU41_10965; succinate dehydrogenase membrane anchor subunit: ASPU41_10960.

[Other genes on the map]
ASPU41_11070: NADH dehydrogenase [K03885; EC 1.6.5.9]
ASPU41_16420: cytochrome B6 [K00412]
ASPU41_16160: ubiquinol-cytochrome

[Modules complete in this genome]
Succinate dehydrogenase, prokaryotes (M00149)
Cytochrome bc1 complex respiratory unit (M00151)
Cytochrome c oxidase, prokaryotes (M00155)
F-type ATPase, prokaryotes and chloroplasts (M00157)
